One subsystem of TBE6-bin-01_model_KBase_model (celawson87/reverseEcology), a genome-scale metabolic model of an organism or community that the file does not name: 10 reactions and 8 genes.
The model file names no subsystems; reactions are grouped by the subsystem or pathway that their identifiers have in BiGG, VMH, KEGG or MetaCyc, so a group may be only a fragment of its pathway.

- NADPH + H+ + 1-Hydroxy-2-methyl-2-butenyl 4-diphosphate => H2O + NADP + DMAPP in the cytosol_0. dimethyallyl diphosphate:NADP+ oxidoreductase (EC 1.17.1.2), encoded by TBE6-bin-01.genome.CDS.2418.
- Isopentenyldiphosphate + DMAPP => PPi + H+ + Geranyldiphosphate in the cytosol_0. Dimethylallyl-diphosphate:isopentenyl-diphosphate (EC 2.5.1.1), encoded by TBE6-bin-01.genome.CDS.1864.
- Isopentenyldiphosphate + Geranyldiphosphate => PPi + H+ + Farnesyldiphosphate in the cytosol_0. Geranyl-diphosphate:isopentenyl-diphosphate geranyltrans-transferase (EC 2.5.1.10), encoded by ((TBE6-bin-01.genome.CDS.1395)) or ((TBE6-bin-01.genome.CDS.1864)).
- Isopentenyldiphosphate + Farnesyldiphosphate => PPi + H+ + Geranylgeranyl diphosphate in the cytosol_0. trans trans Farnesyl diphosphate isopentenyl diphosphate farnesyltranstransferase (EC 2.5.1.29), encoded by ((TBE6-bin-01.genome.CDS.1395)) or ((TBE6-bin-01.genome.CDS.1864)) or ((TBE6-bin-01.genome.CDS.1869)).
- 8 Isopentenyldiphosphate + Farnesyldiphosphate <=> 8 PPi + 8 H+ + Bactoprenyl diphosphate in the cytosol_0. Undecaprenyl diphosphate synthase (EC 2.5.1.31), encoded by TBE6-bin-01.genome.CDS.1736.
- NADP + 2-C-methyl-D-erythritol4-phosphate <=> NADPH + H+ + 1-deoxy-D-xylulose5-phosphate in the cytosol_0. 1-Deoxy-D-xylulose-5-phosphate isomeroreductase (EC 1.1.1.267), encoded by TBE6-bin-01.genome.CDS.1492 or TBE6-bin-01.genome.CDS.1491.
- 2-phospho-4--cytidine5-diphospho-2-C-methyl-D-erythritol <=> CMP + 2-C-methyl-D-erythritol2-4-cyclodiphosphate in the cytosol_0. 2 Phospho 4 cytidine 5 diphospho 2 C methyl D erythritol CMP lyase cyclizing (EC 4.6.1.12), encoded by TBE6-bin-01.genome.CDS.2672.
- NADH + H+ + 1-Hydroxy-2-methyl-2-butenyl 4-diphosphate => H2O + NAD + DMAPP in the cytosol_0. 1-hydroxy-2-methyl-2-(E)-butenyl 4-diphosphate reductase (dmpp) (EC 1.17.1.2), encoded by TBE6-bin-01.genome.CDS.2418.
- NADH + H+ + 1-Hydroxy-2-methyl-2-butenyl 4-diphosphate => H2O + NAD + Isopentenyldiphosphate in the cytosol_0. isopentenyl diphosphate NAD oxidoreductase (EC 1.17.1.2), encoded by TBE6-bin-01.genome.CDS.2418.
- NADPH + H+ + 1-Hydroxy-2-methyl-2-butenyl 4-diphosphate => H2O + NADP + Isopentenyldiphosphate in the cytosol_0. isopentenyl-diphosphate:NAD(P)+ oxidoreductase (EC 1.17.1.2), encoded by TBE6-bin-01.genome.CDS.2418.

Genes: TBE6-bin-01.genome.CDS.2418, TBE6-bin-01.genome.CDS.1395, TBE6-bin-01.genome.CDS.1864, TBE6-bin-01.genome.CDS.1869, TBE6-bin-01.genome.CDS.1492, TBE6-bin-01.genome.CDS.1491, TBE6-bin-01.genome.CDS.2672, TBE6-bin-01.genome.CDS.1736

Subsystem: Terpenoid backbone biosynthesis